The Consensus Genome-Scale Metabolic Model of Yeast (hongzhonglu/digital_cell_course): Glycerophospholipid metabolism (part 1 of 3)
Organism: Saccharomyces cerevisiae S288C
308 reactions and 16 genes.

- dihydroxyacetone phosphate + H+ + NADH -> glycerol 3-phosphate + NAD in the mitochondrion. glycerol-3-phosphate dehydrogenase (NAD) (EC 1.1.1.8), encoded by GPD2 [YOL059W].
- CTP + H+ + O-phosphoethanolamine -> CDP-ethanolamine + diphosphate in the cytoplasm. phosphoethanolamine cytidyltransferase (EC 2.7.7.14), encoded by ECT1 [YGR007W].
- H+ + NADPH + acylglycerone phosphate (16:0) -> NADP(+) + 1-acyl-sn-glycerol 3-phosphate (16:0) in the endoplasmic reticulum membrane. acyl dhap reductase (16:0), ER membrane (EC 1.1.1.101), encoded by AYR1 [YIL124W]. PMID 22345606.
- H+ + NADPH + acylglycerone phosphate (16:1) -> NADP(+) + 1-acyl-sn-glycerol 3-phosphate (16:1) in the endoplasmic reticulum membrane. acyl dhap reductase (16:1), ER membrane (EC 1.1.1.101), encoded by AYR1 [YIL124W]. PMID 22345606.
- H+ + NADPH + acylglycerone phosphate (18:0) -> NADP(+) + 1-acyl-sn-glycerol 3-phosphate (18:0) in the endoplasmic reticulum membrane. acyl dhap reductase (18:0), ER membrane (EC 1.1.1.101), encoded by AYR1 [YIL124W]. PMID 22345606.
- H+ + NADPH + acylglycerone phosphate (18:1) -> NADP(+) + 1-acyl-sn-glycerol 3-phosphate (18:1) in the endoplasmic reticulum membrane. acyl dhap reductase (18:1), ER membrane (EC 1.1.1.101), encoded by AYR1 [YIL124W]. PMID 22345606.
- H+ + acylglycerone phosphate (16:0) + NADPH -> 1-acyl-sn-glycerol 3-phosphate (16:0) + NADP(+) in the lipid particle. acyl dhap reductase (16:0), lipid particle (EC 1.1.1.101), encoded by AYR1 [YIL124W]. PMID 22345606.
- H+ + acylglycerone phosphate (16:1) + NADPH -> 1-acyl-sn-glycerol 3-phosphate (16:1) + NADP(+) in the lipid particle. acyl dhap reductase (16:1), lipid particle (EC 1.1.1.101), encoded by AYR1 [YIL124W]. PMID 22345606.
- H+ + acylglycerone phosphate (18:0) + NADPH -> 1-acyl-sn-glycerol 3-phosphate (18:0) + NADP(+) in the lipid particle. acyl dhap reductase (18:0), lipid particle (EC 1.1.1.101), encoded by AYR1 [YIL124W]. PMID 22345606.
- H+ + acylglycerone phosphate (18:1) + NADPH -> 1-acyl-sn-glycerol 3-phosphate (18:1) + NADP(+) in the lipid particle. acyl dhap reductase (18:1), lipid particle (EC 1.1.1.101), encoded by AYR1 [YIL124W]. PMID 22345606.
- H+ + phosphatidate (1-16:0, 2-16:1) + CTP <-> diphosphate + CDP-diacylglycerol (1-16:0, 2-16:1) in the endoplasmic reticulum membrane. CDP-diacylglycerol synthase (1-16:0, 2-16:1), ER membrane (EC 2.7.7.41), encoded by CDS1 [YBR029C]. PMID 22345606.
- CDP-diacylglycerol (1-16:0, 2-16:1) + L-serine -> 2 H+ + CMP + phosphatidyl-L-serine (1-16:0, 2-16:1) in the endoplasmic reticulum membrane. PS synthase (1-16:0, 2-16:1), ER membrane (EC 2.7.8.8), encoded by CHO1 [YER026C]. PMID 22345606. model.S(1281,1138) curated (PR #222)
- H+ + phosphatidate (1-16:1, 2-16:1) + CTP <-> diphosphate + CDP-diacylglycerol (1-16:1, 2-16:1) in the endoplasmic reticulum membrane. CDP-diacylglycerol synthase (1-16:1, 2-16:1), ER membrane (EC 2.7.7.41), encoded by CDS1 [YBR029C]. PMID 22345606.
- CDP-diacylglycerol (1-16:1, 2-16:1) + L-serine -> 2 H+ + CMP + phosphatidyl-L-serine (1-16:1, 2-16:1) in the endoplasmic reticulum membrane. PS synthase (1-16:1, 2-16:1), ER membrane (EC 2.7.8.8), encoded by CHO1 [YER026C]. PMID 22345606. model.S(1281,1139) curated (PR #222)
- H+ + phosphatidate (1-18:0, 2-16:1) + CTP <-> diphosphate + CDP-diacylglycerol (1-18:0, 2-16:1) in the endoplasmic reticulum membrane. CDP-diacylglycerol synthase (1-18:0, 2-16:1), ER membrane (EC 2.7.7.41), encoded by CDS1 [YBR029C]. PMID 22345606.
- CDP-diacylglycerol (1-18:0, 2-16:1) + L-serine -> 2 H+ + CMP + phosphatidyl-L-serine (1-18:0, 2-16:1) in the endoplasmic reticulum membrane. PS synthase (1-18:0, 2-16:1), ER membrane (EC 2.7.8.8), encoded by CHO1 [YER026C]. PMID 22345606. model.S(1281,1140) curated (PR #222)
- H+ + phosphatidate (1-16:0, 2-18:1) + CTP <-> diphosphate + CDP-diacylglycerol (1-16:0, 2-18:1) in the endoplasmic reticulum membrane. CDP-diacylglycerol synthase (1-16:0, 2-18:1), ER membrane (EC 2.7.7.41), encoded by CDS1 [YBR029C]. PMID 22345606.
- CDP-diacylglycerol (1-16:0, 2-18:1) + L-serine -> 2 H+ + CMP + phosphatidyl-L-serine (1-16:0, 2-18:1) in the endoplasmic reticulum membrane. PS synthase (1-16:0, 2-18:1), ER membrane (EC 2.7.8.8), encoded by CHO1 [YER026C]. PMID 22345606. model.S(1281,1142) curated (PR #222)
- H+ + phosphatidate (1-16:1, 2-18:1) + CTP <-> diphosphate + CDP-diacylglycerol (1-16:1, 2-18:1) in the endoplasmic reticulum membrane. CDP-diacylglycerol synthase (1-16:1, 2-18:1), ER membrane (EC 2.7.7.41), encoded by CDS1 [YBR029C]. PMID 22345606.
- CDP-diacylglycerol (1-16:1, 2-18:1) + L-serine -> 2 H+ + CMP + phosphatidyl-L-serine (1-16:1, 2-18:1) in the endoplasmic reticulum membrane. PS synthase (1-16:1, 2-18:1), ER membrane (EC 2.7.8.8), encoded by CHO1 [YER026C]. PMID 22345606. model.S(1281,1143) curated (PR #222)
- CDP-diacylglycerol (1-18:1, 2-16:1) + L-serine -> 2 H+ + CMP + phosphatidyl-L-serine (1-18:1, 2-16:1) in the endoplasmic reticulum membrane. PS synthase (1-18:1, 2-16:1), ER membrane (EC 2.7.8.8), encoded by CHO1 [YER026C]. PMID 22345606. model.S(1281,1141) curated (PR #222)
- CDP-diacylglycerol (1-18:0, 2-18:1) + L-serine -> 2 H+ + CMP + phosphatidyl-L-serine (1-18:0, 2-18:1) in the endoplasmic reticulum membrane. PS synthase (1-18:0, 2-18:1), ER membrane (EC 2.7.8.8), encoded by CHO1 [YER026C]. PMID 22345606. model.S(1281,1144) curated (PR #222)
- CDP-diacylglycerol (1-18:1, 2-18:1) + L-serine -> 2 H+ + CMP + phosphatidyl-L-serine (1-18:1, 2-18:1) in the endoplasmic reticulum membrane. PS synthase (1-18:1, 2-18:1), ER membrane (EC 2.7.8.8), encoded by CHO1 [YER026C]. PMID 22345606. model.S(1281,1145) curated (PR #222)
- phosphatidyl-L-serine (1-16:0, 2-16:1) -> CO2 + phosphatidylethanolamine (1-16:0, 2-16:1) in the mitochondrial membrane. PS decarboxylase (1-16:0, 2-16:1), mitochondrial membrane (EC 4.1.1.65), encoded by PSD1 [YNL169C]. PMID 22345606. model.S(1588,1156) curated (PR #222)
- phosphatidyl-L-serine (1-16:1, 2-16:1) -> CO2 + phosphatidylethanolamine (1-16:1, 2-16:1) in the mitochondrial membrane. PS decarboxylase (1-16:1, 2-16:1), mitochondrial membrane (EC 4.1.1.65), encoded by PSD1 [YNL169C]. PMID 22345606. model.S(1588,1157) curated (PR #222)
- phosphatidyl-L-serine (1-18:0, 2-16:1) -> CO2 + phosphatidylethanolamine (1-18:0, 2-16:1) in the mitochondrial membrane. PS decarboxylase (1-18:0, 2-16:1), mitochondrial membrane (EC 4.1.1.65), encoded by PSD1 [YNL169C]. PMID 22345606. model.S(1588,1158) curated (PR #222)
- phosphatidyl-L-serine (1-16:0, 2-18:1) -> CO2 + phosphatidylethanolamine (1-16:0, 2-18:1) in the mitochondrial membrane. PS decarboxylase (1-16:0, 2-18:1), mitochondrial membrane (EC 4.1.1.65), encoded by PSD1 [YNL169C]. PMID 22345606. model.S(1588,1160) curated (PR #222)
- phosphatidyl-L-serine (1-16:1, 2-18:1) -> CO2 + phosphatidylethanolamine (1-16:1, 2-18:1) in the mitochondrial membrane. PS decarboxylase (1-16:1, 2-18:1), mitochondrial membrane (EC 4.1.1.65), encoded by PSD1 [YNL169C]. PMID 22345606. model.S(1588,1161) curated (PR #222)
- phosphatidylethanolamine (1-16:0, 2-16:1) + S-adenosyl-L-methionine -> H+ + S-adenosyl-L-homocysteine + phosphatidyl-N-methylethanolamine (1-16:0, 2-16:1) in the endoplasmic reticulum membrane. PE methyltransferase (1-16:0, 2-16:1), ER membrane (EC 2.1.1.17, 2.1.1.71), encoded by CHO2 [YGR157W] or OPI3 [YJR073C]. PMID 22345606.
- S-adenosyl-L-methionine + phosphatidyl-N-methylethanolamine (1-16:0, 2-16:1) -> H+ + S-adenosyl-L-homocysteine + phosphatidyl-N,N-dimethylethanolamine (1-16:0, 2-16:1) in the endoplasmic reticulum membrane. phosphatidyl-N-methylethanolamine methyltransferase (1-16:0, 2-16:1), ER membrane (EC 2.1.1.17, 2.1.1.71), encoded by OPI3 [YJR073C]. PMID 22345606.
- S-adenosyl-L-methionine + phosphatidyl-N,N-dimethylethanolamine (1-16:0, 2-16:1) -> H+ + S-adenosyl-L-homocysteine + phosphatidylcholine (1-16:0, 2-16:1) in the endoplasmic reticulum membrane. phosphatidyl-N,N-dimethylethanolamine methyltransferase (1-16:0, 2-16:1), ER membrane (EC 2.1.1.17, 2.1.1.71), encoded by OPI3 [YJR073C]. PMID 22345606.
- S-adenosyl-L-methionine + phosphatidylethanolamine (1-16:1, 2-16:1) -> H+ + S-adenosyl-L-homocysteine + phosphatidyl-N-methylethanolamine (1-16:1, 2-16:1) in the endoplasmic reticulum membrane. PE methyltransferase (1-16:1, 2-16:1), ER membrane (EC 2.1.1.17, 2.1.1.71), encoded by CHO2 [YGR157W] or OPI3 [YJR073C]. PMID 22345606.
- S-adenosyl-L-methionine + phosphatidylethanolamine (1-18:0, 2-16:1) -> H+ + S-adenosyl-L-homocysteine + phosphatidyl-N-methylethanolamine (1-18:0, 2-16:1) in the endoplasmic reticulum membrane. PE methyltransferase (1-18:0, 2-16:1), ER membrane (EC 2.1.1.17, 2.1.1.71), encoded by CHO2 [YGR157W] or OPI3 [YJR073C]. PMID 22345606.
- S-adenosyl-L-methionine + phosphatidyl-N-methylethanolamine (1-18:0, 2-16:1) -> H+ + S-adenosyl-L-homocysteine + phosphatidyl-N,N-dimethylethanolamine (1-18:0, 2-16:1) in the endoplasmic reticulum membrane. phosphatidyl-N-methylethanolamine methyltransferase (1-18:0, 2-16:1), ER membrane (EC 2.1.1.17, 2.1.1.71), encoded by OPI3 [YJR073C]. PMID 22345606.
- S-adenosyl-L-methionine + phosphatidyl-N,N-dimethylethanolamine (1-18:0, 2-16:1) -> H+ + S-adenosyl-L-homocysteine + phosphatidylcholine (1-18:0, 2-16:1) in the endoplasmic reticulum membrane. phosphatidyl-N,N-dimethylethanolamine methyltransferase (1-18:0, 2-16:1), ER membrane (EC 2.1.1.17, 2.1.1.71), encoded by OPI3 [YJR073C]. PMID 22345606.
- S-adenosyl-L-methionine + phosphatidylethanolamine (1-18:1, 2-16:1) -> H+ + S-adenosyl-L-homocysteine + phosphatidyl-N-methylethanolamine (1-18:1, 2-16:1) in the endoplasmic reticulum membrane. PE methyltransferase (1-18:1, 2-16:1), ER membrane (EC 2.1.1.17, 2.1.1.71), encoded by CHO2 [YGR157W] or OPI3 [YJR073C]. PMID 22345606.
- S-adenosyl-L-methionine + phosphatidyl-N-methylethanolamine (1-18:1, 2-16:1) -> H+ + S-adenosyl-L-homocysteine + phosphatidyl-N,N-dimethylethanolamine (1-18:1, 2-16:1) in the endoplasmic reticulum membrane. phosphatidyl-N-methylethanolamine methyltransferase (1-18:1, 2-16:1), ER membrane (EC 2.1.1.17, 2.1.1.71), encoded by OPI3 [YJR073C]. PMID 22345606.
- S-adenosyl-L-methionine + phosphatidyl-N,N-dimethylethanolamine (1-18:1, 2-16:1) -> H+ + S-adenosyl-L-homocysteine + phosphatidylcholine (1-18:1, 2-16:1) in the endoplasmic reticulum membrane. phosphatidyl-N,N-dimethylethanolamine methyltransferase (1-18:1, 2-16:1), ER membrane (EC 2.1.1.17, 2.1.1.71), encoded by OPI3 [YJR073C]. PMID 22345606.
- S-adenosyl-L-methionine + phosphatidylethanolamine (1-16:0, 2-18:1) -> H+ + S-adenosyl-L-homocysteine + phosphatidyl-N-methylethanolamine (1-16:0, 2-18:1) in the endoplasmic reticulum membrane. PE methyltransferase (1-16:0, 2-18:1), ER membrane (EC 2.1.1.17, 2.1.1.71), encoded by CHO2 [YGR157W] or OPI3 [YJR073C]. PMID 22345606.
- S-adenosyl-L-methionine + phosphatidyl-N-methylethanolamine (1-16:0, 2-18:1) -> H+ + S-adenosyl-L-homocysteine + phosphatidyl-N,N-dimethylethanolamine (1-16:0, 2-18:1) in the endoplasmic reticulum membrane. phosphatidyl-N-methylethanolamine methyltransferase (1-16:0, 2-18:1), ER membrane (EC 2.1.1.17, 2.1.1.71), encoded by OPI3 [YJR073C]. PMID 22345606.
- S-adenosyl-L-methionine + phosphatidyl-N,N-dimethylethanolamine (1-16:0, 2-18:1) -> H+ + S-adenosyl-L-homocysteine + phosphatidylcholine (1-16:0, 2-18:1) in the endoplasmic reticulum membrane. phosphatidyl-N,N-dimethylethanolamine methyltransferase (1-16:0, 2-18:1), ER membrane (EC 2.1.1.17, 2.1.1.71), encoded by OPI3 [YJR073C]. PMID 22345606.
- S-adenosyl-L-methionine + phosphatidylethanolamine (1-16:1, 2-18:1) -> H+ + S-adenosyl-L-homocysteine + phosphatidyl-N-methylethanolamine (1-16:1, 2-18:1) in the endoplasmic reticulum membrane. PE methyltransferase (1-16:1, 2-18:1), ER membrane (EC 2.1.1.17, 2.1.1.71), encoded by CHO2 [YGR157W] or OPI3 [YJR073C]. PMID 22345606.
- S-adenosyl-L-methionine + phosphatidyl-N-methylethanolamine (1-16:1, 2-18:1) -> H+ + S-adenosyl-L-homocysteine + phosphatidyl-N,N-dimethylethanolamine (1-16:1, 2-18:1) in the endoplasmic reticulum membrane. phosphatidyl-N-methylethanolamine methyltransferase (1-16:1, 2-18:1), ER membrane (EC 2.1.1.17, 2.1.1.71), encoded by OPI3 [YJR073C]. PMID 22345606.
- S-adenosyl-L-methionine + phosphatidyl-N,N-dimethylethanolamine (1-16:1, 2-18:1) -> H+ + S-adenosyl-L-homocysteine + phosphatidylcholine (1-16:1, 2-18:1) in the endoplasmic reticulum membrane. phosphatidyl-N,N-dimethylethanolamine methyltransferase (1-16:1, 2-18:1), ER membrane (EC 2.1.1.17, 2.1.1.71), encoded by OPI3 [YJR073C]. PMID 22345606.
- S-adenosyl-L-methionine + phosphatidylethanolamine (1-18:0, 2-18:1) -> H+ + S-adenosyl-L-homocysteine + phosphatidyl-N-methylethanolamine (1-18:0, 2-18:1) in the endoplasmic reticulum membrane. PE methyltransferase (1-18:0, 2-18:1), ER membrane (EC 2.1.1.17, 2.1.1.71), encoded by CHO2 [YGR157W] or OPI3 [YJR073C]. PMID 22345606.
- S-adenosyl-L-methionine + phosphatidylethanolamine (1-18:1, 2-18:1) -> H+ + S-adenosyl-L-homocysteine + phosphatidyl-N-methylethanolamine (1-18:1, 2-18:1) in the endoplasmic reticulum membrane. PE methyltransferase (1-18:1, 2-18:1), ER membrane (EC 2.1.1.17, 2.1.1.71), encoded by CHO2 [YGR157W] or OPI3 [YJR073C]. PMID 22345606.
- 3-(3-sn-phosphatidyl)-sn-glycerol 1-phosphate (1-16:0, 2-16:1) + H2O -> 2 H+ + phosphatidylglycerol (1-16:0, 2-16:1) + phosphate in the mitochondrial membrane. PGP phosphatase (1-16:0, 2-16:1), mitochondrial membrane (EC 3.1.3.27), encoded by GEP4 [YHR100C]. PMID 22345606. model.S(1588,1234) curated (PR #222)
- H2O + phosphatidylglycerol (1-16:0, 2-16:1) -> 2 H+ + glycerol 3-phosphate + diglyceride (1-16:0, 2-16:1) in the mitochondrial membrane. PG phospholipase C (1-16:0, 2-16:1), mitochondrial membrane (EC 3.1.4.-), encoded by PGC1 [YPL206C]. PMID 22345606. model.S(1588,1772) curated (PR #222)
- 3-(3-sn-phosphatidyl)-sn-glycerol 1-phosphate (1-16:1, 2-16:1) + H2O -> 2 H+ + phosphate + phosphatidylglycerol (1-16:1, 2-16:1) in the mitochondrial membrane. PGP phosphatase (1-16:1, 2-16:1), mitochondrial membrane (EC 3.1.3.27), encoded by GEP4 [YHR100C]. PMID 22345606. model.S(1588,1235) curated (PR #222)
- H2O + phosphatidylglycerol (1-16:1, 2-16:1) -> 2 H+ + glycerol 3-phosphate + diglyceride (1-16:1, 2-16:1) in the mitochondrial membrane. PG phospholipase C (1-16:1, 2-16:1), mitochondrial membrane (EC 3.1.4.-), encoded by PGC1 [YPL206C]. PMID 22345606. model.S(1588,1773) curated (PR #222)
- 3-(3-sn-phosphatidyl)-sn-glycerol 1-phosphate (1-18:0, 2-16:1) + H2O -> 2 H+ + phosphate + phosphatidylglycerol (1-18:0, 2-16:1) in the mitochondrial membrane. PGP phosphatase (1-18:0, 2-16:1), mitochondrial membrane (EC 3.1.3.27), encoded by GEP4 [YHR100C]. PMID 22345606. model.S(1588,1236) curated (PR #222)
- H2O + phosphatidylglycerol (1-18:0, 2-16:1) -> 2 H+ + glycerol 3-phosphate + diglyceride (1-18:0, 2-16:1) in the mitochondrial membrane. PG phospholipase C (1-18:0, 2-16:1), mitochondrial membrane (EC 3.1.4.-), encoded by PGC1 [YPL206C]. PMID 22345606. model.S(1588,1774) curated (PR #222)
- 3-(3-sn-phosphatidyl)-sn-glycerol 1-phosphate (1-18:1, 2-16:1) + H2O -> 2 H+ + phosphate + phosphatidylglycerol (1-18:1, 2-16:1) in the mitochondrial membrane. PGP phosphatase (1-18:1, 2-16:1), mitochondrial membrane (EC 3.1.3.27), encoded by GEP4 [YHR100C]. PMID 22345606. model.S(1588,1237) curated (PR #222)
- H2O + phosphatidylglycerol (1-18:1, 2-16:1) -> 2 H+ + glycerol 3-phosphate + diglyceride (1-18:1, 2-16:1) in the mitochondrial membrane. PG phospholipase C (1-18:1, 2-16:1), mitochondrial membrane (EC 3.1.4.-), encoded by PGC1 [YPL206C]. PMID 22345606. model.S(1588,1775) curated (PR #222)
- 3-(3-sn-phosphatidyl)-sn-glycerol 1-phosphate (1-16:0, 2-18:1) + H2O -> 2 H+ + phosphate + phosphatidylglycerol (1-16:0, 2-18:1) in the mitochondrial membrane. PGP phosphatase (1-16:0, 2-18:1), mitochondrial membrane (EC 3.1.3.27), encoded by GEP4 [YHR100C]. PMID 22345606. model.S(1588,1238) curated (PR #222)
- H2O + phosphatidylglycerol (1-16:0, 2-18:1) -> 2 H+ + glycerol 3-phosphate + diglyceride (1-16:0, 2-18:1) in the mitochondrial membrane. PG phospholipase C (1-16:0, 2-18:1), mitochondrial membrane (EC 3.1.4.-), encoded by PGC1 [YPL206C]. PMID 22345606. model.S(1588,1776) curated (PR #222)
- 3-(3-sn-phosphatidyl)-sn-glycerol 1-phosphate (1-16:1, 2-18:1) + H2O -> 2 H+ + phosphate + phosphatidylglycerol (1-16:1, 2-18:1) in the mitochondrial membrane. PGP phosphatase (1-16:1, 2-18:1), mitochondrial membrane (EC 3.1.3.27), encoded by GEP4 [YHR100C]. PMID 22345606. model.S(1588,1239) curated (PR #222)
- H2O + phosphatidylglycerol (1-16:1, 2-18:1) -> 2 H+ + glycerol 3-phosphate + diglyceride (1-16:1, 2-18:1) in the mitochondrial membrane. PG phospholipase C (1-16:1, 2-18:1), mitochondrial membrane (EC 3.1.4.-), encoded by PGC1 [YPL206C]. PMID 22345606. model.S(1588,1777) curated (PR #222)
- H2O + 1-acylglycerophosphocholine (16:1) -> H+ + palmitoleate + sn-glycero-3-phosphocholine in the endoplasmic reticulum membrane. LPC phospholipase B (16:1), ER membrane (EC 3.1.1.5), encoded by NTE1 [YML059C]. PMID 22345606.
- phosphatidylcholine (1-16:0, 2-16:1) + H2O -> H+ + 1-acylglycerophosphocholine (16:0) + palmitoleate in the cell envelope. PC phospholipase B (1-16:0, 2-16:1), cell envelope (EC 3.1.1.5), encoded by PLB1 [YMR008C]. PMID 22345606.
- H2O + 1-acylglycerophosphocholine (16:0) -> H+ + sn-glycero-3-phosphocholine + palmitate in the cell envelope. LPC phospholipase B (16:0), cell envelope (EC 3.1.1.5), encoded by PLB1 [YMR008C]. PMID 22345606.
- H2O + phosphatidylcholine (1-16:1, 2-16:1) -> H+ + palmitoleate + 1-acylglycerophosphocholine (16:1) in the cell envelope. PC phospholipase B (1-16:1, 2-16:1), cell envelope (EC 3.1.1.5), encoded by PLB1 [YMR008C]. PMID 22345606.
- H2O + 1-acylglycerophosphocholine (16:1) -> H+ + sn-glycero-3-phosphocholine + palmitoleate in the cell envelope. LPC phospholipase B (16:1), cell envelope (EC 3.1.1.5), encoded by PLB1 [YMR008C]. PMID 22345606.
- H2O + phosphatidylcholine (1-18:0, 2-16:1) -> H+ + palmitoleate + 1-acylglycerophosphocholine (18:0) in the cell envelope. PC phospholipase B (1-18:0, 2-16:1), cell envelope (EC 3.1.1.5), encoded by PLB1 [YMR008C]. PMID 22345606.
- H2O + 1-acylglycerophosphocholine (18:0) -> H+ + sn-glycero-3-phosphocholine + stearate in the cell envelope. LPC phospholipase B (18:0), cell envelope (EC 3.1.1.5), encoded by PLB1 [YMR008C]. PMID 22345606.
- H2O + phosphatidylcholine (1-18:1, 2-16:1) -> H+ + palmitoleate + 1-acylglycerophosphocholine (18:1) in the cell envelope. PC phospholipase B (1-18:1, 2-16:1), cell envelope (EC 3.1.1.5), encoded by PLB1 [YMR008C]. PMID 22345606.
- H2O + 1-acylglycerophosphocholine (18:1) -> H+ + sn-glycero-3-phosphocholine + oleate in the cell envelope. LPC phospholipase B (18:1), cell envelope (EC 3.1.1.5), encoded by PLB1 [YMR008C]. PMID 22345606.
- H2O + phosphatidylcholine (1-16:0, 2-18:1) -> H+ + 1-acylglycerophosphocholine (16:0) + oleate in the cell envelope. PC phospholipase B (1-16:0, 2-18:1), cell envelope (EC 3.1.1.5), encoded by PLB1 [YMR008C]. PMID 22345606.
- H2O + phosphatidylcholine (1-16:1, 2-18:1) -> H+ + 1-acylglycerophosphocholine (16:1) + oleate in the cell envelope. PC phospholipase B (1-16:1, 2-18:1), cell envelope (EC 3.1.1.5), encoded by PLB1 [YMR008C]. PMID 22345606.
- H2O + phosphatidylcholine (1-18:0, 2-18:1) -> H+ + 1-acylglycerophosphocholine (18:0) + oleate in the cell envelope. PC phospholipase B (1-18:0, 2-18:1), cell envelope (EC 3.1.1.5), encoded by PLB1 [YMR008C]. PMID 22345606.
- H2O + phosphatidylcholine (1-18:1, 2-18:1) -> H+ + 1-acylglycerophosphocholine (18:1) + oleate in the cell envelope. PC phospholipase B (1-18:1, 2-18:1), cell envelope (EC 3.1.1.5), encoded by PLB1 [YMR008C]. PMID 22345606.
- H2O + phosphatidylethanolamine (1-16:0, 2-16:1) -> H+ + palmitoleate + 1-acylglycerophosphoethanolamine (16:0) in the cell envelope. PE phospholipase B (1-16:0, 2-16:1), cell envelope (EC 3.1.1.5), encoded by PLB2 [YMR006C] or PLB1 [YMR008C]. PMID 22345606.
- H2O + 1-acylglycerophosphoethanolamine (16:0) -> H+ + palmitate + sn-glycero-3-phosphoethanolamine in the cell envelope. LPE phospholipase B (16:0), cell envelope (EC 3.1.1.5), encoded by PLB2 [YMR006C] or PLB1 [YMR008C]. PMID 22345606.
- H2O + phosphatidylethanolamine (1-16:1, 2-16:1) -> H+ + palmitoleate + 1-acylglycerophosphoethanolamine (16:1) in the cell envelope. PE phospholipase B (1-16:1, 2-16:1), cell envelope (EC 3.1.1.5), encoded by PLB2 [YMR006C] or PLB1 [YMR008C]. PMID 22345606.
- H2O + 1-acylglycerophosphoethanolamine (16:1) -> H+ + palmitoleate + sn-glycero-3-phosphoethanolamine in the cell envelope. LPE phospholipase B (16:1), cell envelope (EC 3.1.1.5), encoded by PLB2 [YMR006C] or PLB1 [YMR008C]. PMID 22345606.
- H2O + phosphatidylethanolamine (1-18:0, 2-16:1) -> H+ + palmitoleate + 1-acylglycerophosphoethanolamine (18:0) in the cell envelope. PE phospholipase B (1-18:0, 2-16:1), cell envelope (EC 3.1.1.5), encoded by PLB2 [YMR006C] or PLB1 [YMR008C]. PMID 22345606.
- H2O + 1-acylglycerophosphoethanolamine (18:0) -> H+ + stearate + sn-glycero-3-phosphoethanolamine in the cell envelope. LPE phospholipase B (18:0), cell envelope (EC 3.1.1.5), encoded by PLB2 [YMR006C] or PLB1 [YMR008C]. PMID 22345606.
- H2O + phosphatidylethanolamine (1-18:1, 2-16:1) -> H+ + palmitoleate + 1-acylglycerophosphoethanolamine (18:1) in the cell envelope. PE phospholipase B (1-18:1, 2-16:1), cell envelope (EC 3.1.1.5), encoded by PLB2 [YMR006C] or PLB1 [YMR008C]. PMID 22345606.
- H2O + 1-acylglycerophosphoethanolamine (18:1) -> H+ + oleate + sn-glycero-3-phosphoethanolamine in the cell envelope. LPE phospholipase B (18:1), cell envelope (EC 3.1.1.5), encoded by PLB2 [YMR006C] or PLB1 [YMR008C]. PMID 22345606.
- H2O + phosphatidylethanolamine (1-16:0, 2-18:1) -> H+ + oleate + 1-acylglycerophosphoethanolamine (16:0) in the cell envelope. PE phospholipase B (1-16:0, 2-18:1), cell envelope (EC 3.1.1.5), encoded by PLB2 [YMR006C] or PLB1 [YMR008C]. PMID 22345606.
- H2O + phosphatidylethanolamine (1-16:1, 2-18:1) -> H+ + oleate + 1-acylglycerophosphoethanolamine (16:1) in the cell envelope. PE phospholipase B (1-16:1, 2-18:1), cell envelope (EC 3.1.1.5), encoded by PLB2 [YMR006C] or PLB1 [YMR008C]. PMID 22345606.
- H2O + phosphatidylethanolamine (1-18:0, 2-18:1) -> H+ + oleate + 1-acylglycerophosphoethanolamine (18:0) in the cell envelope. PE phospholipase B (1-18:0, 2-18:1), cell envelope (EC 3.1.1.5), encoded by PLB2 [YMR006C] or PLB1 [YMR008C]. PMID 22345606.
- H2O + phosphatidylethanolamine (1-18:1, 2-18:1) -> H+ + oleate + 1-acylglycerophosphoethanolamine (18:1) in the cell envelope. PE phospholipase B (1-18:1, 2-18:1), cell envelope (EC 3.1.1.5), encoded by PLB2 [YMR006C] or PLB1 [YMR008C]. PMID 22345606.
- H2O + phosphatidyl-L-serine (1-16:0, 2-16:1) -> H+ + palmitoleate + 1-acylglycerophosphoserine (16:0) in the cell envelope. PS phospholipase B (1-16:0, 2-16:1), cell envelope (EC 3.1.1.5), encoded by PLB2 [YMR006C] or PLB3 [YOL011W]. PMID 22345606.
- H2O + 1-acylglycerophosphoserine (16:0) -> H+ + palmitate + sn-glycero-3-phosphoserine in the cell envelope. LPS phospholipase B (16:0), cell envelope (EC 3.1.1.5), encoded by PLB2 [YMR006C] or PLB3 [YOL011W]. PMID 22345606.
- H2O + phosphatidyl-L-serine (1-16:1, 2-16:1) -> H+ + palmitoleate + 1-acylglycerophosphoserine (16:1) in the cell envelope. PS phospholipase B (1-16:1, 2-16:1), cell envelope (EC 3.1.1.5), encoded by PLB2 [YMR006C] or PLB3 [YOL011W]. PMID 22345606.
- H2O + 1-acylglycerophosphoserine (16:1) -> H+ + palmitoleate + sn-glycero-3-phosphoserine in the cell envelope. LPS phospholipase B (16:1), cell envelope (EC 3.1.1.5), encoded by PLB2 [YMR006C] or PLB3 [YOL011W]. PMID 22345606.
- H2O + phosphatidyl-L-serine (1-18:0, 2-16:1) -> H+ + palmitoleate + 1-acylglycerophosphoserine (18:0) in the cell envelope. PS phospholipase B (1-18:0, 2-16:1), cell envelope (EC 3.1.1.5), encoded by PLB2 [YMR006C] or PLB3 [YOL011W]. PMID 22345606.
- H2O + 1-acylglycerophosphoserine (18:0) -> H+ + stearate + sn-glycero-3-phosphoserine in the cell envelope. LPS phospholipase B (18:0), cell envelope (EC 3.1.1.5), encoded by PLB2 [YMR006C] or PLB3 [YOL011W]. PMID 22345606.
- H2O + phosphatidyl-L-serine (1-18:1, 2-16:1) -> H+ + palmitoleate + 1-acylglycerophosphoserine (18:1) in the cell envelope. PS phospholipase B (1-18:1, 2-16:1), cell envelope (EC 3.1.1.5), encoded by PLB2 [YMR006C] or PLB3 [YOL011W]. PMID 22345606.
- H2O + 1-acylglycerophosphoserine (18:1) -> H+ + oleate + sn-glycero-3-phosphoserine in the cell envelope. LPS phospholipase B (18:1), cell envelope (EC 3.1.1.5), encoded by PLB2 [YMR006C] or PLB3 [YOL011W]. PMID 22345606.
- H2O + phosphatidyl-L-serine (1-16:0, 2-18:1) -> H+ + oleate + 1-acylglycerophosphoserine (16:0) in the cell envelope. PS phospholipase B (1-16:0, 2-18:1), cell envelope (EC 3.1.1.5), encoded by PLB2 [YMR006C] or PLB3 [YOL011W]. PMID 22345606.
- H2O + phosphatidyl-L-serine (1-16:1, 2-18:1) -> H+ + oleate + 1-acylglycerophosphoserine (16:1) in the cell envelope. PS phospholipase B (1-16:1, 2-18:1), cell envelope (EC 3.1.1.5), encoded by PLB2 [YMR006C] or PLB3 [YOL011W]. PMID 22345606.
- H2O + phosphatidyl-L-serine (1-18:0, 2-18:1) -> H+ + oleate + 1-acylglycerophosphoserine (18:0) in the cell envelope. PS phospholipase B (1-18:0, 2-18:1), cell envelope (EC 3.1.1.5), encoded by PLB2 [YMR006C] or PLB3 [YOL011W]. PMID 22345606.
- H2O + phosphatidyl-L-serine (1-18:1, 2-18:1) -> H+ + oleate + 1-acylglycerophosphoserine (18:1) in the cell envelope. PS phospholipase B (1-18:1, 2-18:1), cell envelope (EC 3.1.1.5), encoded by PLB2 [YMR006C] or PLB3 [YOL011W]. PMID 22345606.
- 1-phosphatidyl-1D-myo-inositol (1-16:0, 2-16:1) + H2O -> H+ + palmitoleate + 1-acylglycerophosphoinositol (16:0) in the cell envelope. PI phospholipase B (1-16:0, 2-16:1), cell envelope (EC 3.1.1.5), encoded by PLB3 [YOL011W]. PMID 22345606.
- H2O + 1-acylglycerophosphoinositol (16:0) -> 2 H+ + palmitate + 1-(sn-glycero-3-phospho)-1D-myo-inositol in the cell envelope. LPI phospholipase B (16:0), cell envelope (EC 3.1.1.5), encoded by PLB3 [YOL011W]. PMID 22345606. model.S(600,1752) curated (PR #222)
- 1-phosphatidyl-1D-myo-inositol (1-16:1, 2-16:1) + H2O -> H+ + palmitoleate + 1-acylglycerophosphoinositol (16:1) in the cell envelope. PI phospholipase B (1-16:1, 2-16:1), cell envelope (EC 3.1.1.5), encoded by PLB3 [YOL011W]. PMID 22345606.
- H2O + 1-acylglycerophosphoinositol (16:1) -> 2 H+ + palmitoleate + 1-(sn-glycero-3-phospho)-1D-myo-inositol in the cell envelope. LPI phospholipase B (16:1), cell envelope (EC 3.1.1.5), encoded by PLB3 [YOL011W]. PMID 22345606. model.S(600,1753) curated (PR #222)
- 1-phosphatidyl-1D-myo-inositol (1-18:0, 2-16:1) + H2O -> H+ + palmitoleate + 1-acylglycerophosphoinositol (18:0) in the cell envelope. PI phospholipase B (1-18:0, 2-16:1), cell envelope (EC 3.1.1.5), encoded by PLB3 [YOL011W]. PMID 22345606.
- H2O + 1-acylglycerophosphoinositol (18:0) -> 2 H+ + stearate + 1-(sn-glycero-3-phospho)-1D-myo-inositol in the cell envelope. LPI phospholipase B (18:0), cell envelope (EC 3.1.1.5), encoded by PLB3 [YOL011W]. PMID 22345606. model.S(600,1754) curated (PR #222)
- 1-phosphatidyl-1D-myo-inositol (1-18:1, 2-16:1) + H2O -> H+ + palmitoleate + 1-acylglycerophosphoinositol (18:1) in the cell envelope. PI phospholipase B (1-18:1, 2-16:1), cell envelope (EC 3.1.1.5), encoded by PLB3 [YOL011W]. PMID 22345606.
- H2O + 1-acylglycerophosphoinositol (18:1) -> 2 H+ + oleate + 1-(sn-glycero-3-phospho)-1D-myo-inositol in the cell envelope. LPI phospholipase B (18:1), cell envelope (EC 3.1.1.5), encoded by PLB3 [YOL011W]. PMID 22345606. model.S(600,1755) curated (PR #222)
- 1-phosphatidyl-1D-myo-inositol (1-16:0, 2-18:1) + H2O -> H+ + oleate + 1-acylglycerophosphoinositol (16:0) in the cell envelope. PI phospholipase B (1-16:0, 2-18:1), cell envelope (EC 3.1.1.5), encoded by PLB3 [YOL011W]. PMID 22345606.
- 1-phosphatidyl-1D-myo-inositol (1-16:1, 2-18:1) + H2O -> H+ + oleate + 1-acylglycerophosphoinositol (16:1) in the cell envelope. PI phospholipase B (1-16:1, 2-18:1), cell envelope (EC 3.1.1.5), encoded by PLB3 [YOL011W]. PMID 22345606.
- 1-phosphatidyl-1D-myo-inositol (1-18:0, 2-18:1) + H2O -> H+ + oleate + 1-acylglycerophosphoinositol (18:0) in the cell envelope. PI phospholipase B (1-18:0, 2-18:1), cell envelope (EC 3.1.1.5), encoded by PLB3 [YOL011W]. PMID 22345606.
- 1-phosphatidyl-1D-myo-inositol (1-18:1, 2-18:1) + H2O -> H+ + oleate + 1-acylglycerophosphoinositol (18:1) in the cell envelope. PI phospholipase B (1-18:1, 2-18:1), cell envelope (EC 3.1.1.5), encoded by PLB3 [YOL011W]. PMID 22345606.
- H+ + phosphatidylcholine (1-16:0, 2-16:1) + H2O -> choline + phosphatidate (1-16:0, 2-16:1) in the cell envelope. PC phospholipase D (1-16:0, 2-16:1), cell envelope (EC 3.1.4.4), encoded by SPO14 [YKR031C]. PMID 22345606. model.S(600,1778) curated (PR #222)
- monolysocardiolipin (2-16:1, 3-16:0, 4-16:1) + phosphatidylcholine (1-16:0, 2-16:1) <-> cardiolipin (1-16:1, 2-16:1, 3-16:0, 4-16:1) + 1-acylglycerophosphocholine (16:0) in the mitochondrial membrane. MLCL (2-16:1, 3-16:0, 4-16:1):PC (1-16:0, 2-16:1) acyltransferase, mitochondrial membrane (EC 2.3.1.23), encoded by TAZ1 [YPR140W]. PMID 22345606.
- monolysocardiolipin (2-16:1, 3-16:0, 4-16:1) + phosphatidylcholine (1-16:1, 2-16:1) <-> cardiolipin (1-16:1, 2-16:1, 3-16:0, 4-16:1) + 1-acylglycerophosphocholine (16:1) in the mitochondrial membrane. MLCL (2-16:1, 3-16:0, 4-16:1):PC (1-16:1, 2-16:1) acyltransferase, mitochondrial membrane (EC 2.3.1.23), encoded by TAZ1 [YPR140W]. PMID 22345606.
- monolysocardiolipin (2-16:1, 3-16:0, 4-16:1) + phosphatidylcholine (1-18:0, 2-16:1) <-> cardiolipin (1-16:1, 2-16:1, 3-16:0, 4-16:1) + 1-acylglycerophosphocholine (18:0) in the mitochondrial membrane. MLCL (2-16:1, 3-16:0, 4-16:1):PC (1-18:0, 2-16:1) acyltransferase, mitochondrial membrane (EC 2.3.1.23), encoded by TAZ1 [YPR140W]. PMID 22345606.
- monolysocardiolipin (2-16:1, 3-16:0, 4-16:1) + phosphatidylcholine (1-18:1, 2-16:1) <-> cardiolipin (1-16:1, 2-16:1, 3-16:0, 4-16:1) + 1-acylglycerophosphocholine (18:1) in the mitochondrial membrane. MLCL (2-16:1, 3-16:0, 4-16:1):PC (1-18:1, 2-16:1) acyltransferase, mitochondrial membrane (EC 2.3.1.23), encoded by TAZ1 [YPR140W]. PMID 22345606.
- monolysocardiolipin (2-16:1, 3-16:0, 4-16:1) + phosphatidylcholine (1-18:1, 2-18:1) <-> cardiolipin (1-18:1, 2-16:1, 3-16:0, 4-16:1) + 1-acylglycerophosphocholine (18:1) in the mitochondrial membrane. MLCL (2-16:1, 3-16:0, 4-16:1):PC (1-18:1, 2-18:1) acyltransferase, mitochondrial membrane (EC 2.3.1.23), encoded by TAZ1 [YPR140W]. PMID 22345606.
- monolysocardiolipin (2-16:1, 3-16:0, 4-16:1) + phosphatidylcholine (1-16:0, 2-18:1) <-> cardiolipin (1-18:1, 2-16:1, 3-16:0, 4-16:1) + 1-acylglycerophosphocholine (16:0) in the mitochondrial membrane. MLCL (2-16:1, 3-16:0, 4-16:1):PC (1-16:0, 2-18:1) acyltransferase, mitochondrial membrane (EC 2.3.1.23), encoded by TAZ1 [YPR140W]. PMID 22345606.
- monolysocardiolipin (2-16:1, 3-16:0, 4-16:1) + phosphatidylcholine (1-16:1, 2-18:1) <-> cardiolipin (1-18:1, 2-16:1, 3-16:0, 4-16:1) + 1-acylglycerophosphocholine (16:1) in the mitochondrial membrane. MLCL (2-16:1, 3-16:0, 4-16:1):PC (1-16:1, 2-18:1) acyltransferase, mitochondrial membrane (EC 2.3.1.23), encoded by TAZ1 [YPR140W]. PMID 22345606.
- monolysocardiolipin (2-16:1, 3-16:0, 4-16:1) + phosphatidylcholine (1-18:0, 2-18:1) <-> cardiolipin (1-18:1, 2-16:1, 3-16:0, 4-16:1) + 1-acylglycerophosphocholine (18:0) in the mitochondrial membrane. MLCL (2-16:1, 3-16:0, 4-16:1):PC (1-18:0, 2-18:1) acyltransferase, mitochondrial membrane (EC 2.3.1.23), encoded by TAZ1 [YPR140W]. PMID 22345606.
- monolysocardiolipin (2-16:1, 3-16:1, 4-16:1) + phosphatidylcholine (1-18:0, 2-16:1) <-> cardiolipin (1-16:1, 2-16:1, 3-16:1, 4-16:1) + 1-acylglycerophosphocholine (18:0) in the mitochondrial membrane. MLCL (2-16:1, 3-16:1, 4-16:1):PC (1-18:0, 2-16:1) acyltransferase, mitochondrial membrane (EC 2.3.1.23), encoded by TAZ1 [YPR140W]. PMID 22345606.
- monolysocardiolipin (2-16:1, 3-16:1, 4-16:1) + phosphatidylcholine (1-16:0, 2-16:1) <-> cardiolipin (1-16:1, 2-16:1, 3-16:1, 4-16:1) + 1-acylglycerophosphocholine (16:0) in the mitochondrial membrane. MLCL (2-16:1, 3-16:1, 4-16:1):PC (1-16:0, 2-16:1) acyltransferase, mitochondrial membrane (EC 2.3.1.23), encoded by TAZ1 [YPR140W]. PMID 22345606.
- monolysocardiolipin (2-16:1, 3-16:1, 4-16:1) + phosphatidylcholine (1-16:1, 2-16:1) <-> cardiolipin (1-16:1, 2-16:1, 3-16:1, 4-16:1) + 1-acylglycerophosphocholine (16:1) in the mitochondrial membrane. MLCL (2-16:1, 3-16:1, 4-16:1):PC (1-16:1, 2-16:1) acyltransferase, mitochondrial membrane (EC 2.3.1.23), encoded by TAZ1 [YPR140W]. PMID 22345606.